Reactions with no subsystem in Clostridium botulinum Ba4 str. 657
Subsystem of 515621.3 (emmamglass/PATHGENN), a genome-scale metabolic model of Clostridium botulinum Ba4 str. 657. It holds 100 reactions and 204 genes.
The model names genes by KEGG entries, such as noh:G5V57_16060. These are probably homologs, not this organism's own genes.

- Aldoxime <=> R-CN + H2O in the cytosol. Acetaldehyde oxime hydro-lyase (EC 4.99.1.5), encoded by noh:G5V57_16060.
- N-Acetylmuramoyl-Ala + H2O <=> N-Acetyl-D-muramoate + L-Alanine in the cytosol. N-Acetylmuramoyl-Ala amidohydrolase (EC 3.5.1.28), encoded by cbi:CLJ_B1846 or cbi:CLJ_B2050 or cld:CLSPO_c22840 or cbi:CLJ_B1929 or cno:NT01CX_2157 or cbi:CLJ_B0252 or cbi:CLJ_0071 or cbl:CLK_2505 or cno:NT01CX_0649 or baci:B1NLA3E_18355 or cdrk:B9W14_03280 or cbf:CLI_3070 or cbi:CLJ_B3740 or ceu:A7L45_08425 or bcl:ABC1351 or cbi:CLJ_B3377 or cbol:CGC65_22710 or cbi:CLJ_B1535 or cbi:CLJ_B2508 or ctc:CTC_01537 or cbi:CLJ_B3176 or csq:CSCA_3996 or carg:RSJ17_10895 or cbi:CLJ_B3094 or cpo:COPRO5265_1143 or cbj:H04402_03111 or cld:CLSPO_c13440 or micg:GJV80_20440 or aft:BBF96_02750 or cfm:BJL90_03590 or ckl:CKL_3753 or cbi:CLJ_B3751 or dhd:Dhaf_4849 or ccoh:SAMEA4530647_1017 or cba:CLB_2427 or ctyk:CTK_C04630 or cbi:CLJ_B3376 or roc:HF520_02550 or cdrk:B9W14_18950 or cchv:BTM20_02920 or aur:HMPREF9243_1865 or csq:CSCA_5254 or cbb:CLD_3235 or ctet:BN906_02294 or cck:Ccar_03265.
- 0.5 L-Alanine + 0.25 L-Arginine + 0.5 L-Asparagine + 0.5 L-Aspartate + 0.05 L-Cysteine + 0.25 L-Glutamine + 0.5 L-Glutamate + 0.5 Glycine + 0.05 L-Histidine + 0.5 L-Isoleucine + 0.5 L-Leucine + 0.5 L-Lysine + 0.25 L-Methionine + 0.5 L-Phenylalanine + 0.25 L-Proline + 0.5 L-Serine + 0.5 L-Threonine + 0.05 L-Tryptophan + 0.25 L-Tyrosine + 0.5 L-Valine + H2O + 20 ATP => Protein biosynthesis + 20 ADP + 20 Phosphate in the cytosol. Protein biosynthesis, no gene assigned.
- 0.4 Protein biosynthesis + 0.15 RNA transcription + 0.05 DNA replication + 0.05 Lipid + 0.2 Cell Wall polymer + 0.2 Cofactor Pool + 20 H2O + 20 ATP => Biomass + 20 ADP + 20 Phosphate in the cytosol. Biomass Reaction, no gene assigned.
- 2 GTP <=> cdiGMP + 2 PPi + 2 H+ in the cytosol. Pled (EC 2.7.7.65), encoded by wsu:WS0344 or ank:AnaeK_3557 or gba:J421_2715 or cale:FDN13_13375 or csq:CSCA_1944 or cck:Ccar_23495 or mmh:Mmah_1021 or pfla:Pflav_040780 or kst:KSMBR1_1896 or msj:MSSAC_2753 or arc:ABLL_1602 or gen:GM3709_169 or dto:TOL2_C16530 or ddf:DEFDS_0225 or mbak:MSBR3_0584 or pek:FFJ24_001360 or caby:Cabys_1654 or kal:KALB_2852 or hyo:NNO_1164 or aab:A4R43_11530 or wsu:WS0414 or gfe:Gferi_25545 or pht:BLM14_10260 or gur:Gura_1886 or dav:DESACE_07545 or mbd:MEBOL_005078 or mev:Metev_1159 or daf:Desaf_1648 or sua:Saut_1873 or geb:GM18_1190 or nap:C3L23_05350 or mzi:HWN40_09105 or mfz:AOB57_012800 or slr:L21SP2_2865 or mzi:HWN40_08825 or dba:Dbac_1483 or cad:Curi_c28900 or mpur:MARPU_11275 or psuu:Psuf_074940 or mzi:HWN40_06070 or pdc:CDIF630_00650 or tjr:TherJR_1765 or pxv:FXF36_07865.
- H2O + cdiGMP <=> 5'-Phosphoguanylyl(3'->5')guanosine + H+ in the cytosol. Phosphodiesterase (Misleading) (EC 3.1.4.52), encoded by zdf:AN401_00140 or mad:HP15_p187g91 or scot:HBA18_16695 or psm:PSM_A1198 or amal:I607_15875 or salh:HMF8227_02526 or sks:FCN78_13890.
- Adenosine 3-5-bisphosphate + H2O => Phosphate + AMP in the cytosol. 3'(2'),5'-BISPHOSPHATE-NUCLEOTIDASE-RXN (EC 3.1.3.7), encoded by dal:Dalk_2742 or cbo:CBO0656 or cbi:CLJ_B2834 or cbi:CLJ_B2641 or bgg:CFK41_11260 or cbar:PATL70BA_0083 or kst:KSMBR1_2007.
- D-Glucuronyl-N-acetyl-1,3-beta-D-galactosaminylproteoglycan + UDP-N-acetyl-D-galactosamine <=> N-Acetyl-beta-D-galactosaminyl-1,4-beta-D-glucuronyl-N-acetyl-1,3- beta-D-galactosaminylproteoglycan + UDP in the cytosol. Udp-N-Acetyl-D-Galactosamine:D-Glucuronyl-N-Acetyl-1,3-Beta-D-Galactosaminylproteoglycan Beta-1,4-N-Acetylgalactosaminyltransferase (EC 2.4.1.175), encoded by fbl:Fbal_0446 or pmu:PM0775.
- N-Acetyl-beta-D-galactosaminyl-(1->4)-beta-D- glucuronosylproteoglycan + UDPglucuronate <=> beta-D-Glucuronosyl-(1->3)-N-acetyl-beta-D-galactosaminyl-(1->4)- beta-D-glucuronosylproteoglycan + UDP in the cytosol. Alpha-D-Glucuronate:N-Acetyl-Beta-D-Galactosaminyl-(1->4)-Beta-D-Glucuronosyl-Proteoglycan 3-Beta-Glucuronosyltransferase (EC 2.4.1.226), encoded by fbl:Fbal_0446 or pmu:PM0775.
- 2-Propyn-1-al + H2O + NAD <=> Propynoate + NADH + 2 H+ in the cytosol. 2-Propyn-1-al:NAD+ oxidoreductase (EC 1.2.1.3), encoded by cbi:CLJ_B1148.
- UDP-N-acetylglucosamine + [Protein]-L-serine <=> [Protein]-3-O-(N-acetyl-D-glucosaminyl)-L-serine + UDP in the cytosol. UDP-N-acetyl-D-glucosamine:protein-O-beta-N-acetyl-D-glucosaminyl transferase (EC 2.4.1.255), encoded by palc:A0T30_11260 or aba:Acid345_4728.
- Cobalt-precorrin 6B + 2 S-Adenosyl-L-methionine <=> Cobalt-precorrin 8 + CO2 + 2 S-Adenosyl-homocysteine + H+ in the cytosol. precorrin-6Y C5,15-methyltransferase (decarboxylating) (EC 2.1.1.132), encoded by mif:Metin_0155 or nid:NPIRD3C_0321 or cbi:CLJ_B0987 or cbi:CLJ_B0989.
- Succinyl-CoA + CO2 + H+ + Reducedferredoxin <=> CoA + 2-Oxoglutarate + Oxidizedferredoxin in the cytosol. 2-oxoglutarate synthase (EC 1.2.7.3), encoded by tpt:Tpet_0048 or cbo:CBO3421 or cbo:CBO3422 or cbo:CBO3424 or cbi:CLJ_B3730.
- 2 H+ + 2 Reducedferredoxin <=> 2 Oxidizedferredoxin + H2 in the cytosol. (FeFe)-hydrogenase (EC 1.12.7.2, 1.12.99.-), encoded by dat:HRM2_26580 or nth:Nther_0884 or eel:EUBELI_01405 or ctc:CTC_02417.
- O2 + Phenylacetyl-CoA + H2 <=> 1,2-Dihydroxy-1,2-dihydrophenylacetyl-CoA in the cytosol. Phenylacetyl-CoA oxygenase/reductase, no gene assigned.
- 1,2-Dihydroxy-1,2-dihydrophenylacetyl-CoA + 2 H2O + CoA <=> Acetyl-CoA + H+ + (3S)-3-Hydroxyadipyl-CoA + H2 in the cytosol. 1,2-Dihydroxy-1,2-dihydrophenylacetyl-CoA Hydratase/Isomerase/Ketothiolase complex, no gene assigned.
- Acetyl-CoA + Carboxybiotin-carboxyl-carrier protein <=> Malonyl-CoA + Holo-[carboxylase] in the cytosol. Acetyl-Coa Carboxylase (Biotin-Dependent) (EC 6.4.1.2), encoded by cbi:CLJ_B3923 or cbi:CLJ_B3924.
- ATP + H2CO3 + Holo-[carboxylase] <=> Carboxybiotin-carboxyl-carrier protein + ADP + Phosphate + H+ in the cytosol. biotin carboxylase (EC 6.3.4.14), encoded by cbi:CLJ_B3925.
- Hexadecenoyl-CoA + 7 H2O + 7 NAD + NADPH + 7 O2 + 7 CoA <=> 7 NADH + NADP + 8 Acetyl-CoA + 7 H2O2 + 7 H+ in the cytosol. Fatty acid oxidation (double bond on even num. carbon), peroxisomal, no gene assigned.
- Octadecenoyl-CoA + 8 H2O + 8 NAD + NADPH + 8 O2 + 8 CoA <=> 8 NADH + NADP + 9 Acetyl-CoA + 8 H2O2 + 8 H+ in the cytosol. Fatty acid oxidation (double bond on even num. carbon), peroxisomal, no gene assigned.
- 0.005 BIOT + 0.005 PAN + 0.005 Pyridoxol + 0.005 Folate + 0.005 Nicotinamide + 0.005 ABEE + 0.005 Riboflavin + 0.005 Thiamin + 0.005 Co2+ + 0.005 Mn2+ + 0.005 Mg + 0.005 Na+ + 0.005 Ca2+ + 0.005 Fe2+ + 0.005 K+ + 0.005 Cl- + 0.005 Acetyl-CoA + 0.0005 CoA + 0.0005 FAD + 0.005 NAD + 0.005 NADH + 0.005 NADP + 0.005 NADPH + 0.005 ATP + 0.005 ADP + 0.5 Phosphate + 0.005 PPi + 0.005 GTP + 0.005 GDP => Cofactor Pool in the cytosol. Cofactor Pool, no gene assigned.
- 6 H2O + 6 NAD + NADPH + 6 O2 + 6 CoA + Tetradecenoyl-CoA <=> 6 NADH + NADP + 7 Acetyl-CoA + 6 H2O2 + 6 H+ in the cytosol. fatty acid oxidation (double bonds on even num. carbon), peroxisomal, no gene assigned.
- 40 H2O + 40 ATP + N2 + 12 Reduced-ferredoxins <=> 40 ADP + 40 Phosphate + 2 NH3 + 26 H+ + 3 H2 + 12 Oxidized-ferredoxins in the cytosol. rxn41598_c (EC 1.18.6.2), no gene assigned.
- 5beta-Cholestane-3alpha,7alpha,26-triol + NAD <=> NADH + H+ + 3alpha,7alpha-Dihydroxy-5beta-cholestan-26-al in the cytosol. rxn03282 (EC 1.1.1.1), encoded by mta:Moth_1911.
- 3alpha,7alpha-Dihydroxy-5beta-cholestan-26-al + H2O + NAD <=> 3alpha,7alpha-Dihydroxy-5beta-cholestanate + NADH + 2 H+ in the cytosol. 3alpha,7alpha-Dihydroxy-5beta-cholestan-26-al:NAD+ oxidoreductase (EC 1.2.1.3), encoded by cbi:CLJ_B1148.
- cellobiose 6-phoshate + H2O <=> beta-D-Glucose + beta-D-Glucose 6-phosphate in the cytosol. 6-Phospho-Beta-D-Glucosyl-(1->4)-D-Glucose 6-Phosphoglucohydrolase (EC 3.2.1.86), encoded by cbi:CLJ_B3646 or cbb:CLD_1716 or cbi:CLJ_B1242.
- Vitamin K + NADH + H+ <=> Reduced Vitamin K + NAD in the cytosol. NADH:(quinone-acceptor) oxidoreductase (EC 1.6.5.2), encoded by dat:HRM2_16600 or bum:AXG89_36695 or dwd:DSCW_49790 or mez:Mtc_0686 or tmo:TMO_c0545 or cbi:CLJ_B0889 or ebt:EBL_c25160 or mpd:MCP_2752.
- H2O + ATP + Selenomethionine <=> Se-Adenosylselenomethionine + Phosphate + PPi + H+ in the cytosol. Atp:L-Selenomethione S-Adenosyltransferase (EC 2.5.1.6), encoded by cbi:CLJ_B0212 or cbi:CLJ_0017.
- Base Q + tRNA guanine <=> tRNA queuine + Guanine in the cytosol. tRNA-guanine:queuine tRNA-ribosyltransferase (EC 2.4.2.29), encoded by cby:CLM_3473 or psf:PSE_3210.
- kdo2-lipid a + Undecaprenyl phosphate alpha-L-Ara4N <=> alpha-Kdo-(2->4)-alpha-Kdo-(2->6)-[4-P-L-Ara4N]-lipid A + (2Z,6Z,10Z,14Z,18Z,22Z,26Z,30Z,34E,38E)-3,7,11,15,19,23,27,31,35,39,43-undecamethyltetratetraconta-2,6,10,14,18,22,26,30,34,38,42-undecaen-1-yl phosphate in the cytosol. 4-amino-4-deoxy-alpha-L-arabinopyranosyl ditrans,octacis-undecaprenyl phosphate:KDO2-lipid A 4-amino-4-deoxy-alpha-L-arabinopyranosyltransferase (EC 2.4.2.43), encoded by glo:Glov_3427.
- Lipid IV(A) + Undecaprenyl phosphate alpha-L-Ara4N <=> Lipid IIA + (2Z,6Z,10Z,14Z,18Z,22Z,26Z,30Z,34E,38E)-3,7,11,15,19,23,27,31,35,39,43-undecamethyltetratetraconta-2,6,10,14,18,22,26,30,34,38,42-undecaen-1-yl phosphate in the cytosol. Undecaprenyl Phosphate-Alpha-L-Ara4N Transferase (EC 2.4.2.43), encoded by glo:Glov_3427.
- kdo2-lipid iva + Undecaprenyl phosphate alpha-L-Ara4N <=> 4'-alpha-L-Ara4N-alpha-KDO-(2->4)-alpha-KDO-(2->6)-lipid IVA + (2Z,6Z,10Z,14Z,18Z,22Z,26Z,30Z,34E,38E)-3,7,11,15,19,23,27,31,35,39,43-undecamethyltetratetraconta-2,6,10,14,18,22,26,30,34,38,42-undecaen-1-yl phosphate in the cytosol. Undecaprenyl Phosphate-Alpha-L-Ara4N Transferase (EC 2.4.2.43), encoded by glo:Glov_3427.
- (2Z,6Z,10Z,14Z,18Z,22Z,26Z,30Z,34E,38E)-3,7,11,15,19,23,27,31,35,39,43-undecamethyltetratetraconta-2,6,10,14,18,22,26,30,34,38,42-undecaen-1-yl phosphate + UDP-glucose <=> alpha-D-Glucopyranosyl-diphospho-ditrans,octacis-undecaprenol + UMP in the cytosol. UDP-glucose:ditrans,octacis-undecaprenyl-phosphate glucose phosphotransferase (EC 2.7.8.31), encoded by xtw:AB672_04655 or haer:DU502_05705.
- NAD + 4-(Phosphonooxy)-threonine => NADH + CO2 + 3-Amino-2-oxopropyl phosphate in the cytosol. 4-(phosphonooxy)threonine:NAD oxidoreductase (EC 1.1.1.262), encoded by rhk:Kim5_PC00514 or rhj:HZY79_12550.
- Geranylgeranyl diphosphate + NADPH + 5 H+ <=> NADP + Phytyl diphosphate in the cytosol. Geranylgeranyl Reductase, encoded by mbj:KQ51_00171.
- Citrate <=> Isocitrate in the cytosol. Aconitate Hydratase, Glyoxysome (EC 4.2.1.3), encoded by hyf:DTO96_101282 or cbi:CLJ_B0486.
- 3 H2O + NADP + H2S <=> NADPH + 5 H+ + Sulfite in the cytosol. Hydrogen Sulfide Nadp Oxidoreductase, encoded by cbi:CLJ_B1009 or cbi:CLJ_B1010 or cbi:CLJ_B1008 or pth:PTH_0242 or tsh:Tsac_1655.
- O-Acetyl-L-serine + H2S2O3 + trdrd <=> Acetate + H+ + Sulfite + L-Cysteine + trdox in the cytosol. O3-Acetyl-L-serine acetate-lyase (adding hydrogen sulfide) (EC 2.5.1.47, 2.5.1.49), encoded by cbi:CLJ_B0253 or pfla:Pflav_073950 or cbi:CLJ_B2062 or cbi:CLJ_B1220 or cbi:CLJ_B0790.
- L-Cysteine + O-Succinyl-L-homoserine => Cystathionine + Succinate + H+ in the cytosol. O-Succinylhomoserine (Thiol)-Lyase (EC 2.5.1.48), encoded by pbj:VN24_07060.
- 3 Fumarate + ProtoporphyrinogenIX <=> 3 Succinate + Protoporphyrin in the cytosol. protoporphyrinogen oxidase (anaerobic) (EC 1.3.3.4), no gene assigned.
- 3 O2 + 6 H+ + ProtoporphyrinogenIX <=> 6 H2O + Protoporphyrin in the cytosol. Protoporphyrinogen oxidase (EC 1.3.3.4), no gene assigned.
- 2'-Deoxyribonucleoside triphosphate + H2O + trdox <=> Ribonucleoside triphosphate + trdrd in the cytosol. 2'-Deoxyribonucleoside Triphosphate:Oxydized-Thioredoxin 2'-Oxidoreductase (EC 1.17.4.2), encoded by aoe:Clos_0452.
- tRNA with a 3' cytidine + CTP <=> tRNA with a 3' CC + PPi + H+ in the cytosol. CTP:tRNA cytidylyltransferase (EC 2.7.7.72), encoded by dai:Desaci_0447 or cno:NT01CX_2031 or cbi:CLJ_B2606.
- tRNA with a 3' CC + ATP <=> tRNA with a 3' CCA end + PPi + H+ in the cytosol. ATP:tRNA adenylyltransferase (EC 2.7.7.72), encoded by dai:Desaci_0447 or cno:NT01CX_2031 or cbi:CLJ_B2606.
- tRNA uridine + C15812 + ATP <=> tRNA containing s2U + C15811 + PPi + AMP in the cytosol. [enzyme]-S-sulfanylcysteine:tRNA-uridine sulfurtransferase(ATP-hydrolysing) (EC 2.8.1.4), encoded by rxy:Rxyl_1354 or cbi:CLJ_B1226 or cbi:CLJ_B0167 or cbi:CLJ_B3159.
- H+ + 5 PRPP + 3 Quinolinate => 6 PPi + 13 CO + 3 Nicotinate ribonucleotide in the cytosol. Nicotinate Nucleotide Pyrophosphate Phosphoribosyltransferase Carboxylating, encoded by cbo:CBO1447.
- 2-Glyceride + H2O <=> Carboxylic acid + H+ + Glycerol in the cytosol. 2-Acylglycerol Acylhydrolase (EC 3.1.1.23), encoded by pfv:Psefu_2713.
- Monocarboxylic acid amide + H2O <=> NH3 + Carboxylic acid in the cytosol. Monocarboxylic acid amide amidohydrolase (EC 3.5.1.4), encoded by lagg:B0E33_10030.
- 2 Phosphatidylglycerol dioctadecanoyl <=> Glycerol + cardiolipin tetraoctadecanoyl in the cytosol. cardiolipin synthase (periplasmic, n-C18:0), no gene assigned.
- cardiolipin tetraoctadecanoyl + H2O <=> 1,2-dioctadecanoyl-sn-glycerol 3-phosphate + Phosphatidylglycerol dioctadecanoyl in the cytosol. cardiolipin hydrolase (periplasm, n-C18:0), no gene assigned.
- 1-octadecanoyl-sn-glycerol 3-phosphate + H+ + strcoa <=> CoA + 1,2-dioctadecanoyl-sn-glycerol 3-phosphate in the cytosol. stearoyl-1-acylglycerol-3-phosphate O-acyltransferase (EC 2.3.1.51), no gene assigned.
- 0.005 Phosphatidylglycerophosphate ditetradecanoyl + 0.005 Phosphatidylglycerophosphate dihexadecanoyl + 0.005 Phosphatidylglycerol dioctadecanoyl + 0.005 Diglucosyl-1,2 dipalmitoylglycerol + 0.005 Diglucosyl-1,2 dimyristoylglycerol + 0.005 Monoglucosyl-1,2 dipalmitoylglycerol + 0.005 Monoglucosyl-1,2 dimyristoylglycerol => Lipid in the cytosol. Lipid composition, no gene assigned.
- ATP + N-Acetyl-beta-D-glucosamine <=> 2-acetamido-2-deoxy-1-O-phosphonato-alpha-D-glucopyranose + ADP + H+ in the cytosol. ATP:N-acetyl-D-glucosamine 1-phosphotransferase (EC 2.7.1.162), encoded by mro:MROS_1678 or aak:AA2016_0761 or elb:VO54_02883.
- 2-Dehydro-D-galactonate + NADP <=> 2,5-diketo-D-gluconate + NADPH + H+ in the cytosol. 2-dehydro-L-idonate:NADP+ 5-oxidoreductase (EC 1.1.1.274), encoded by aoi:AORI_1950.
- H2O + 2 NAD + L-Histidinol <=> 2 NADH + 3 H+ + L-Histidine in the cytosol. Histidinol dehydrogenase (EC 1.1.1.23), encoded by cbi:CLJ_B1674.
- dTDPglucose <=> dTDP-galactose in the cytosol. dTDPglucose 4-epimerase (EC 5.1.3.2), encoded by cbi:CLJ_B3007 or tmt:Tmath_0714 or cbi:CLJ_B2909 or cbi:CLJ_B2293.
- H2O2 + Methanol => 2 H2O + Formaldehyde in the cytosol. Methanol Hydrogen Peroxide Oxidoreductase (EC 1.11.1.21, 1.11.1.6, 1.11.1.7), encoded by cbv:U729_265 or rsa:RSal33209_0845.
- D-Glc-beta-(1->4)-Glc-alpha-1-diphospho-ditrans,octacis-undecaprenol + GDP-mannose <=> D-Man-alpha-(1->3)-D-Glc-beta-(1->4)-D-Glc-alpha-1-diphospho-ditrans,octacis-undecaprenol + GDP in the cytosol. GDP-mannose:D-Glc-beta-(1->4)-Glc-alpha-1-diphospho-ditrans,octacis-undecaprenol 3-alpha-mannosyltransferase (EC 2.4.1.252), encoded by mmb:Mmol_1788.
- NAD + Dihydrolipoamide <=> NADH + H+ + Lipoamide in the cytosol. Dihydrolipoamide Dehydrogenase (EC 1.8.1.4), encoded by cbi:CLJ_B0772 or cbi:CLJ_B1743.
- 3-Methyl-2-oxobutanoate + Lipoamide + H+ => S-(2-Methylpropionyl)-dihydrolipoamide + CO2 in the cytosol. 3-Methyl-2-Oxobutanoate:Lipoamide Oxidoreductase(Decarboxylating And Acceptor-2-Methylpropanoylating) (EC 1.2.4.4), encoded by phm:PSMK_10410 or vbs:EGM51_15505.
- 2-Oxo-3-methylvalerate + H+ + Lipoamide <=> S-(2-Methylbutanoyl)-dihydrolipoamide + CO2 in the cytosol. 2-oxoisovalerate dehydrogenase, putative / 3-methyl-2-oxobutanoate dehydrogenase, putative / branched-chain alpha-keto acid dehydrogenase E1 alpha subunit, putative (EC 1.2.4.4), encoded by phm:PSMK_10410 or vbs:EGM51_15505.
- Pyruvate + H+ + Lipoamide => S-Acetyldihydrolipoamide + CO2 in the cytosol. PYRUVATEDECARB-RXN (EC 1.2.4.1), encoded by lsz:JCM16776_1646 or leo:AMK43_02720.
- Dehydroferreirin + NADPH + 2 H+ <=> Ferreirin + NADP in the cytosol. ferreirin:NADP+ oxidoreductase (EC 1.3.1.45), encoded by kbs:EPA93_09320.
- UDP-L-arabinofuranose <=> UDP-L-arabinose in the cytosol. Os03g0599800 protein (EC 5.4.99.30), encoded by cbi:CLJ_B2915.
- Purine + Ribose 1-phosphate => Nebularine + Phosphate in the cytosol. Purine-Nucleoside:Phosphate Ribosyltransferase (EC 2.4.2.1), encoded by cbi:CLJ_B2037.
- 2 Obtusifoliol + 2 NADPH + 3 O2 => 2 delta8,14 -Sterol + 2 H2O + 2 NADP + 2 Formate + 4 H+ in the cytosol. Sterol Nadph Oxygen Oxidoreductase 14 Methyl Cleaving, encoded by mah:MEALZ_0770.
- 2 Lanosterol + 2 NADPH + 3 O2 => 2 4,4-Dimethyl-5alpha-cholesta-8,14,24-trien-3beta-ol + 2 H2O + 2 NADP + 2 Formate + 4 H+ in the cytosol. Lanosterol Nadph Oxygen Oxidoreductase 14 Methyl Cleaving, encoded by mah:MEALZ_0770.
- Cyanoglycoside + H2O <=> Cyanohydrin + D-Glucose in the cytosol. Cyanoglycoside glucohydrolase (EC 3.2.1.21), encoded by noa:BKM31_32915.
- Fenchyl alcohol + NADP + H+ <=> (R)-(+)-Citronellal + NADPH in the cytosol. alcohol dehydrogenase [NAD(P)+] (EC 1.1.1.71), no gene assigned.
- H2O + NAD + (R)-(+)-Citronellal <=> NADH + Decanoate in the cytosol. Aldehyde Dehydrogenase [Nad(P)+] (EC 1.2.1.5), no gene assigned.
- Undecaprenyl-diphospho-N-acetylmuramoyl-(N-acetylglucosamine)-L-alanyl-gamma-D-glutamyl-L-lysyl-D-alanyl-D-alanine + Undecaprenyl-diphospho-N-acetylmuramoyl--N-acetylglucosamine-L-ala-D-glu-meso-2-6-diaminopimeloyl-D-ala-D-ala + 4 ATP + H2O => generic peptidoglycan (mass) + Bactoprenyl diphosphate + 0.5 D-Alanine + 4 ADP + 4 Phosphate in the cytosol. Peptidoglycan synthesis, no gene assigned.
- 0.05 Teichoic acid + 1.5 generic peptidoglycan (mass) => Cell Wall polymer in the cytosol. Gram positive cell wall biosynthesis, no gene assigned.
- O2 + 2 H+ + ABEE + NADH-P-OR-NOP <=> H2O + CO2 + p-Aminophenol + NAD(P)+ in the cytosol. 4-Aminobenzoate Hydroxylase (EC 1.14.13.27), no gene assigned.
- 2 NO + NADH-P-OR-NOP + 2 O2 <=> 2 Nitrate + NAD(P)+ + H+ in the cytosol. Nitric Oxide,Nad(P)H:Oxygen Oxidoreductase (EC 1.14.12.17), no gene assigned.
- 3 Nitrite <=> H2O + H+ + Nitrate + 2 NO in the cytosol. Nitrite:Nitrite Oxidoreductase (EC 1.7.6.1), no gene assigned.
- NADPH + O2 + 2 H+ + Myristoyl-CoA <=> Tetradecenoyl-CoA + 2 H2O + NADP in the cytosol. Myristicoyl-CoA desaturase (n-C14:0CoA -> n-C14:1CoA), no gene assigned.
- CDP-1,2-ditetradecanoylglycerol + H2O <=> CMP + H+ + 1,2-ditetradecanoyl-sn-glycerol 3-phosphate in the cytosol. CDP-Diacylglycerol pyrophostatase (n-C14:0) (EC 3.6.1.26), no gene assigned.
- Myristoyl-CoA + 1-tetradecanoyl-sn-glycerol 3-phosphate + H+ <=> 1,2-ditetradecanoyl-sn-glycerol 3-phosphate + CoA in the cytosol. myristoyl-1-acylglycerol-3-phosphate O-acyltransferase (EC 2.3.1.51), no gene assigned.
- ATP + 1,2-Diacyl-sn-glycerol ditetradecanoyl <=> ADP + 1,2-ditetradecanoyl-sn-glycerol 3-phosphate in the cytosol. diacylglycerol kinase (n-C14:0) (EC 2.7.1.107), no gene assigned.
- strcoa + NADPH + O2 + 2 H+ <=> 2 H2O + NADP + Octadecenoyl-CoA in the cytosol. stearoyl-CoA desaturase (n-C18:0CoA -> n-C18:1CoA), no gene assigned.
- 2 K+ [extracellular] + H2O [extracellular] + ATP [cytosol] + 3 Na+ [extracellular] <=> 2 K+ [cytosol] + ADP [cytosol] + Phosphate [cytosol] + H+ [cytosol] + 3 Na+ [cytosol]. Sodium Pump (EC 3.6.3.9, 7.2.2.l), no gene assigned.
- NADPH + O2 + 2 H+ + Palmitoyl-CoA <=> 2 H2O + NADP + Hexadecenoyl-CoA in the cytosol. Palmitoyl-CoA desaturase (n-C16:0CoA -> n-C16:1CoA), no gene assigned.
- 1,2-Diacyl-sn-glycerol ditetradecanoyl + UDP-glucose <=> Monoglucosyl-1,2 dimyristoylglycerol + UDP in the cytosol. myristoyl-UDP-glucosyltransferase (monoglucosyl), no gene assigned.
- UDP-glucose + Monoglucosyl-1,2 dimyristoylglycerol <=> Diglucosyl-1,2 dimyristoylglycerol + UDP in the cytosol. myristoyl-UDP-glucosyltransferase (diglucosyl), no gene assigned.
- Mevalonic acid + UTP <=> UDP + H+ + 5-phosphomevalonate in the cytosol. mevalonate kinase (utp), no gene assigned.
- CDPglycerol + N-Acetyl-beta-D-mannosaminyl-1,4-N-acetyl-D- glucosaminyldiphosphoundecaprenol => CMP + Teichoic acid in the cytosol. Teichoic acid biosynthesis, no gene assigned.
- dATP + 0.5 dCTP + TTP + 0.5 dGTP + 4 ATP + H2O => DNA replication + 4 ADP + 4 Phosphate + PPi in the cytosol. DNA replication, no gene assigned.
- 0.5 CTP + 0.5 UTP + 2 ATP + 0.5 GTP + H2O => RNA transcription + 2 ADP + 2 Phosphate + PPi in the cytosol. RNA transcription, no gene assigned.
- 1,2-Diacyl-sn-glycerol dihexadecanoyl + UDP-glucose <=> UDP + Monoglucosyl-1,2 dipalmitoylglycerol in the cytosol. palmitoyl-UDP-glucosyltransferase (monoglucosyl), no gene assigned.
- Monoglucosyl-1,2 dipalmitoylglycerol + UDP-glucose <=> Diglucosyl-1,2 dipalmitoylglycerol + UDP in the cytosol. palmitoyl-UDP-glucosyltransferase (diglucosyl), no gene assigned.
- ATP + 1,2-Diacyl-sn-glycerol dihexadecanoyl <=> ADP + 1,2-dihexadecanoyl-sn-glycerol 3-phosphate in the cytosol. diacylglycerol kinase (n-C16:0) (EC 2.7.1.107), no gene assigned.
- 1,2-dihexadecanoyl-sn-glycerol 3-phosphate + CTP <=> CDP-1,2-dihexadecanoylglycerol + PPi + H+ in the cytosol. CDP-diacylglycerol synthetase (n-C16:0) (EC 2.7.7.41), no gene assigned.
- Glycerol-3-phosphate + CDP-1,2-dihexadecanoylglycerol <=> Phosphatidylglycerophosphate dihexadecanoyl + CMP in the cytosol. Phosphatidylglycerol synthase (n-C16:0) (EC 2.7.8.5), no gene assigned.
- H2O + 1,2-dihexadecanoyl-sn-glycerol 3-phosphate <=> H+ + Palmitate + 2-hexadecanoyl-sn-glycerol 3-phosphate in the cytosol. Phospholipase A1 (phosphatidate, n-C16:0) (periplasm) (EC 3.1.1.32), no gene assigned.
- 2-hexadecanoyl-sn-glycerol 3-phosphate + H2O <=> 2 H+ + Glycerol-3-phosphate + Palmitate in the cytosol. Lysophospholipase L2 (2-acylglycerophosphotidate, n-C16:0) (EC 3.1.1.5), no gene assigned.
- Glycerol-3-phosphate + CDP-1,2-ditetradecanoylglycerol <=> Phosphatidylglycerophosphate ditetradecanoyl + CMP in the cytosol. Phosphatidylglycerol synthase (n-C14:0) (EC 2.7.8.5), no gene assigned.
- Glycerol-3-phosphate + Myristoyl-CoA <=> CoA + 1-tetradecanoyl-sn-glycerol 3-phosphate in the cytosol. myristoyl-glycerol-3-phosphate O-acyltransferase (EC 2.3.1.15), no gene assigned.
- Adenylylselenate + ATP <=> 3'-Phosphoadenylylselenate + ADP + H+ in the cytosol. ATP:adenylylsulfate 3'-phosphotransferase (EC 2.7.1.25), encoded by cer:RGRSB_0127 or pmob:HG718_01310 or ctyk:CTK_C12920 or rhz:RHPLAN_51790 or nmv:NITMOv2_0338 or bsym:CIT39_26695 or ahu:A6A40_03165 or brk:CWS35_01960 or nio:NITINOP_1277.
- 2 Cytochrome c3+ + AMP + Selenite <=> 2 Cytochrome c2+ + Adenylylselenate in the cytosol. AMP,sulfite:(acceptor) oxidoreductase (EC 1.8.99.2), encoded by csc:Csac_1641.
- O2 + 4 H+ + 4 Cytochrome c2+ <=> 2 H2O + 4 Cytochrome c3+ in the cytosol. Cytochrome C Oxidase (EC 1.7.2.1, 1.9.3.1), encoded by hhy:Halhy_4875.